Glycerophospholipid metabolism - Pseudomonas sp. W03
KEGG pathway pswo00564
Organism: Pseudomonas sp. W03 (Prokaryotes > Bacteria > other Gammaproteobacteria > Pseudomonas)
Derived from the reference map by orthology, which does not show that the pathway is active here.
Class: Metabolism > Lipid metabolism

[Phosphatidylethanolamine (PE) biosynthesis, PA => PS => PE (module M00093, complete in this genome)]
Step 1: Phosphatidate => CDP-diacylglycerol. CTP + Phosphatidate <=> Diphosphate + CDP-diacylglycerol (R01799, EC 2.7.7.41). Catalysed by phosphatidate cytidylyltransferase: SD196_01115, SD196_20550.
Step 2: CDP-diacylglycerol => Phosphatidylserine. CDP-diacylglycerol + L-Serine <=> CMP + Phosphatidylserine (R01800, EC 2.7.8.8). Catalysed by CDP-diacylglycerol---serine O-phosphatidyltransferase: pssA (SD196_23035).
Step 3: Phosphatidylserine => Phosphatidylethanolamine. Phosphatidylserine <=> Phosphatidylethanolamine + CO2 (R02055, EC 4.1.1.65). Catalysed by phosphatidylserine decarboxylase: asd (SD196_24465).

[Further reactions]
1,2-Diacyl-sn-glycerol => Phosphatidate. ATP + 1,2-Diacyl-sn-glycerol <=> ADP + Phosphatidate (R02240, EC 2.7.1.107). Catalysed by diacylglycerol kinase (ATP): SD196_20335.
sn-Glycero-3-phosphocholine => sn-Glycerol 3-phosphate + Choline. sn-Glycero-3-phosphocholine + H2O <=> Choline + sn-Glycerol 3-phosphate (R01030, EC 3.1.4.46). Catalysed by glycerophosphoryl diester phosphodiesterase: SD196_18700.
sn-Glycerol 3-phosphate <=> Glycerone phosphate. sn-Glycerol 3-phosphate + NAD+ <=> Glycerone phosphate + NADH + H+ (R00842, EC 1.1.1.94). Catalysed by glycerol-3-phosphate dehydrogenase (NAD(P)+): SD196_10005.
1-Acyl-sn-glycerol 3-phosphate => Phosphatidate. Phosphatidate + CoA <=> 1-Acyl-sn-glycerol 3-phosphate + Acyl-CoA (R02241, EC 2.3.1.51). Catalysed by 1-acyl-sn-glycerol-3-phosphate acyltransferase: SD196_00025, SD196_20145.
sn-Glycerol 3-phosphate <=> Glycerone phosphate. sn-Glycerol 3-phosphate + NADP+ <=> Glycerone phosphate + NADPH + H+ (R00844, EC 1.1.1.94). Catalysed by glycerol-3-phosphate dehydrogenase (NAD(P)+): SD196_10005.
sn-Glycerol 3-phosphate <=> Glycerone phosphate. sn-Glycerol 3-phosphate + FAD <=> Glycerone phosphate + FADH2 (R00848, EC 1.1.5.3). Catalysed by glycerol-3-phosphate dehydrogenase: glpD (SD196_06780), SD196_18855.
sn-Glycerol 3-phosphate => 1-Acyl-sn-glycerol 3-phosphate. sn-Glycerol 3-phosphate + Acyl-CoA <=> 1-Acyl-sn-glycerol 3-phosphate + CoA (R00851, EC 2.3.1.15). Catalysed by glycerol-3-phosphate O-acyltransferase: plsB (SD196_20665).
sn-Glycerol 3-phosphate => 1-Acyl-sn-glycerol 3-phosphate. Acyl phosphate + sn-Glycerol 3-phosphate <=> 1-Acyl-sn-glycerol 3-phosphate + Orthophosphate (R12241, EC 2.3.1.275). Catalysed by acyl phosphate:glycerol-3-phosphate acyltransferase: plsY (SD196_02550).
Ethanolamine <=> Acetaldehyde. Ethanolamine <=> Acetaldehyde + Ammonia (R00749, EC 4.3.1.7). Catalysed by ethanolamine ammonia-lyase large subunit: SD196_04020; ethanolamine ammonia-lyase small subunit: eutC (SD196_04015).
sn-Glycero-3-phosphoethanolamine => Ethanolamine + sn-Glycerol 3-phosphate. sn-Glycero-3-phosphoethanolamine + H2O <=> Ethanolamine + sn-Glycerol 3-phosphate (R01470, EC 3.1.4.46). Catalysed by glycerophosphoryl diester phosphodiesterase: SD196_18700.
CDP-diacylglycerol => Phosphatidylglycerophosphate. CDP-diacylglycerol + sn-Glycerol 3-phosphate <=> CMP + Phosphatidylglycerophosphate (R01801, EC 2.7.8.5). Catalysed by CDP-diacylglycerol---glycerol-3-phosphate 3-phosphatidyltransferase: pgsA (SD196_11365).
Phosphatidylglycerophosphate => Phosphatidylglycerol. Phosphatidylglycerophosphate + H2O <=> Phosphatidylglycerol + Orthophosphate (R02029, EC 3.1.3.27). Catalysed by phosphatidylglycerophosphatase A: SD196_03425.
Phosphatidylglycerol => Cardiolipin. 2 Phosphatidylglycerol <=> Cardiolipin + Glycerol (R07390, EC 2.7.8.-). Catalysed by cardiolipin synthase A/B: cls (SD196_00815), SD196_22505.
Phosphatidylglycerol => Cardiolipin. Phosphatidylglycerol + Phosphatidylethanolamine <=> Cardiolipin + Ethanolamine (R11062, EC 2.7.8.-). Catalysed by cardiolipin synthase C: SD196_26415.
CDP-diacylglycerol => Phosphatidylcholine. CDP-diacylglycerol + Choline <=> CMP + Phosphatidylcholine (R05794, EC 2.7.8.24). Catalysed by phosphatidylcholine synthase: SD196_21535.

[Other genes on the map]
SD196_26330: haloacid dehalogenase-like hydrolase [K21830; EC 3.1.3.75]

[Modules complete in this genome]
Phosphatidylethanolamine (PE) biosynthesis, PA => PS => PE (M00093)
